Inositol phosphate metabolism in an organism or community that the file does not name
Subsystem of 1313.39228 (emmamglass/PATHGENN), a genome-scale metabolic model of an organism or community that the file does not name. It holds 4 reactions and 3 genes.
The model file names no subsystems; reactions are grouped by the subsystem or pathway that their identifiers have in BiGG, VMH, KEGG or MetaCyc, so a group may be only a fragment of its pathway.
Gene identifiers with a prefix, such as liv:LIV_1702, appear to be sequence matches in KEGG and can belong to other species.

- scyllo-Inositol + NADP <-> 2-Inosose + NADPH + H+ in the cytosol. scyllo-inositol:NADP+ oxidoreductase (EC 1.1.1.-, 1.1.1.371), encoded by liv:LIV_1702.
- Inositol 1-phosphate + H2O -> L-Inositol + Phosphate in the cytosol. 1D-myo-Inositol 1-phosphate phosphohydrolase (EC 3.1.3.25), encoded by spx:SPG_1344.
- Inositol 4-phosphate + H2O -> Phosphate + L-Inositol in the cytosol. 1D-myo-Inositol 4-phosphate phosphohydrolase (EC 3.1.3.25), encoded by spx:SPG_1344.
- (+)-chiro-inositol + NAD <-> (2R,3R,4S,5S,6R)-2,3,4,5,6-pentahydroxycyclohexanone + NADH + H+ in the cytosol. D-Chiro-Inositol:Nad+ Oxidoreductase (EC 1.1.1.18, 1.1.1.369), encoded by arf:AR1Y2_2785.

Genes: liv:LIV_1702, spx:SPG_1344, arf:AR1Y2_2785